One subsystem of ecModel (SysBioChalmers/EnzymeConstrained_humanModels), a genome-scale metabolic model of Homo sapiens: 3225 reactions and 348 genes (part 16 of 16).
The model file names no subsystems; reactions are grouped by the subsystem or pathway that their identifiers have in BiGG, VMH, KEGG or MetaCyc, so a group may be only a fragment of its pathway.

- H+ [cytosol] + Tryptophanyl-Glutamyl-Proline [cytosol] => H+ [extracellular] + Tryptophanyl-Glutamyl-Proline [extracellular]. Transport of TrpGluPro, Extracellular (reversible), encoded by SLC15A1 or SLC15A2.
- H+ [extracellular] + Tryptophanyl-Glutamyl-Tyrosine [extracellular] => H+ [cytosol] + Tryptophanyl-Glutamyl-Tyrosine [cytosol]. Transport of TrpGlutyr, Extracellular, encoded by SLC15A1 or SLC15A2.
- H+ [cytosol] + Tryptophanyl-Glutamyl-Tyrosine [cytosol] => H+ [extracellular] + Tryptophanyl-Glutamyl-Tyrosine [extracellular]. Transport of TrpGlutyr, Extracellular (reversible), encoded by SLC15A1 or SLC15A2.
- H+ [extracellular] + Tryptophanyl-Glycyl-Leucine [extracellular] => H+ [cytosol] + Tryptophanyl-Glycyl-Leucine [cytosol]. Transport of TrpGlyLeu, Extracellular, encoded by SLC15A1 or SLC15A2.
- H+ [cytosol] + Tryptophanyl-Glycyl-Leucine [cytosol] => H+ [extracellular] + Tryptophanyl-Glycyl-Leucine [extracellular]. Transport of TrpGlyLeu, Extracellular (reversible), encoded by SLC15A1 or SLC15A2.
- H+ [extracellular] + Tryptophanyl-Glycyl-Phenylalanine [extracellular] => H+ [cytosol] + Tryptophanyl-Glycyl-Phenylalanine [cytosol]. Transport of TrpGlyPhe, Extracellular, encoded by SLC15A1 or SLC15A2.
- H+ [cytosol] + Tryptophanyl-Glycyl-Phenylalanine [cytosol] => H+ [extracellular] + Tryptophanyl-Glycyl-Phenylalanine [extracellular]. Transport of TrpGlyPhe, Extracellular (reversible), encoded by SLC15A1 or SLC15A2.
- H+ [extracellular] + Tryptophanyl-Glycyl-Valine [extracellular] => H+ [cytosol] + Tryptophanyl-Glycyl-Valine [cytosol]. Transport of TrpGlyVal, Extracellular, encoded by SLC15A1 or SLC15A2.
- H+ [cytosol] + Tryptophanyl-Glycyl-Valine [cytosol] => H+ [extracellular] + Tryptophanyl-Glycyl-Valine [extracellular]. Transport of TrpGlyVal, Extracellular (reversible), encoded by SLC15A1 or SLC15A2.
- H+ [extracellular] + Tryptophanyl-Histidyl-Methionine [extracellular] => H+ [cytosol] + Tryptophanyl-Histidyl-Methionine [cytosol]. Transport of TrpHisMet, Extracellular, encoded by SLC15A1 or SLC15A2.
- H+ [cytosol] + Tryptophanyl-Histidyl-Methionine [cytosol] => H+ [extracellular] + Tryptophanyl-Histidyl-Methionine [extracellular]. Transport of TrpHisMet, Extracellular (reversible), encoded by SLC15A1 or SLC15A2.
- H+ [extracellular] + Tryptophanyl-Isoleucyl-Lysine [extracellular] => H+ [cytosol] + Tryptophanyl-Isoleucyl-Lysine [cytosol]. Transport of TrpIleLys, Extracellular, encoded by SLC15A1 or SLC15A2.
- H+ [cytosol] + Tryptophanyl-Isoleucyl-Lysine [cytosol] => H+ [extracellular] + Tryptophanyl-Isoleucyl-Lysine [extracellular]. Transport of TrpIleLys, Extracellular (reversible), encoded by SLC15A1 or SLC15A2.
- H+ [extracellular] + Tryptophanyl-Isoleucyl-Tryptophan [extracellular] => H+ [cytosol] + Tryptophanyl-Isoleucyl-Tryptophan [cytosol]. Transport of TrpIleTrp, Extracellular, encoded by SLC15A1 or SLC15A2.
- H+ [cytosol] + Tryptophanyl-Isoleucyl-Tryptophan [cytosol] => H+ [extracellular] + Tryptophanyl-Isoleucyl-Tryptophan [extracellular]. Transport of TrpIleTrp, Extracellular (reversible), encoded by SLC15A1 or SLC15A2.
- H+ [extracellular] + Tryptophanyl-Leucyl-Valine [extracellular] => H+ [cytosol] + Tryptophanyl-Leucyl-Valine [cytosol]. Transport of TrpLeuVal, Extracellular, encoded by SLC15A1 or SLC15A2.
- H+ [cytosol] + Tryptophanyl-Leucyl-Valine [cytosol] => H+ [extracellular] + Tryptophanyl-Leucyl-Valine [extracellular]. Transport of TrpLeuVal, Extracellular (reversible), encoded by SLC15A1 or SLC15A2.
- H+ [extracellular] + Tryptophanyl-Lysine [extracellular] => H+ [cytosol] + Tryptophanyl-Lysine [cytosol]. Transport of TrpLys, Extracellular, encoded by SLC15A1 or SLC15A2.
- H+ [cytosol] + Tryptophanyl-Lysine [cytosol] => H+ [extracellular] + Tryptophanyl-Lysine [extracellular]. Transport of TrpLys, Extracellular (reversible), encoded by SLC15A1 or SLC15A2.
- H+ [extracellular] + Tryptophanyl-Methionyl-Arginine [extracellular] => H+ [cytosol] + Tryptophanyl-Methionyl-Arginine [cytosol]. Transport of TrpMetArg, Extracellular, encoded by SLC15A1 or SLC15A2.
- H+ [cytosol] + Tryptophanyl-Methionyl-Arginine [cytosol] => H+ [extracellular] + Tryptophanyl-Methionyl-Arginine [extracellular]. Transport of TrpMetArg, Extracellular (reversible), encoded by SLC15A1 or SLC15A2.
- H+ [extracellular] + Tryptophanyl-Methionyl-Valine [extracellular] => H+ [cytosol] + Tryptophanyl-Methionyl-Valine [cytosol]. Transport of TrpMetVal, Extracellular, encoded by SLC15A1 or SLC15A2.
- H+ [cytosol] + Tryptophanyl-Methionyl-Valine [cytosol] => H+ [extracellular] + Tryptophanyl-Methionyl-Valine [extracellular]. Transport of TrpMetVal, Extracellular (reversible), encoded by SLC15A1 or SLC15A2.
- H+ [extracellular] + Tryptophanyl-Phenylalanine [extracellular] => H+ [cytosol] + Tryptophanyl-Phenylalanine [cytosol]. Transport of TrpPhe, Extracellular, encoded by SLC15A1 or SLC15A2.
- H+ [cytosol] + Tryptophanyl-Phenylalanine [cytosol] => H+ [extracellular] + Tryptophanyl-Phenylalanine [extracellular]. Transport of TrpPhe, Extracellular (reversible), encoded by SLC15A1 or SLC15A2.
- H+ [extracellular] + Tryptophanyl-Prolyl-Glycine [extracellular] => H+ [cytosol] + Tryptophanyl-Prolyl-Glycine [cytosol]. Transport of TrpProGly, Extracellular, encoded by SLC15A1 or SLC15A2.
- H+ [cytosol] + Tryptophanyl-Prolyl-Glycine [cytosol] => H+ [extracellular] + Tryptophanyl-Prolyl-Glycine [extracellular]. Transport of TrpProGly, Extracellular (reversible), encoded by SLC15A1 or SLC15A2.
- H+ [extracellular] + Tryptophanyl-Prolyl-Leucine [extracellular] => H+ [cytosol] + Tryptophanyl-Prolyl-Leucine [cytosol]. Transport of TrpProLeu, Extracellular, encoded by SLC15A1 or SLC15A2.
- H+ [cytosol] + Tryptophanyl-Prolyl-Leucine [cytosol] => H+ [extracellular] + Tryptophanyl-Prolyl-Leucine [extracellular]. Transport of TrpProLeu, Extracellular (reversible), encoded by SLC15A1 or SLC15A2.
- H+ [extracellular] + Tryptophanyl-Prolyl-Valine [extracellular] => H+ [cytosol] + Tryptophanyl-Prolyl-Valine [cytosol]. Transport of TrpProVal, Extracellular, encoded by SLC15A1 or SLC15A2.
- H+ [cytosol] + Tryptophanyl-Prolyl-Valine [cytosol] => H+ [extracellular] + Tryptophanyl-Prolyl-Valine [extracellular]. Transport of TrpProVal, Extracellular (reversible), encoded by SLC15A1 or SLC15A2.
- H+ [extracellular] + Tryptophanyl-Seryl-Tyrosine [extracellular] => H+ [cytosol] + Tryptophanyl-Seryl-Tyrosine [cytosol]. Transport of TrpSertyr, Extracellular, encoded by SLC15A1 or SLC15A2.
- H+ [cytosol] + Tryptophanyl-Seryl-Tyrosine [cytosol] => H+ [extracellular] + Tryptophanyl-Seryl-Tyrosine [extracellular]. Transport of TrpSertyr, Extracellular (reversible), encoded by SLC15A1 or SLC15A2.
- H+ [extracellular] + Tryptophanyl-Threonyl-Glutamate [extracellular] => H+ [cytosol] + Tryptophanyl-Threonyl-Glutamate [cytosol]. Transport of TrpThrGlu, Extracellular, encoded by SLC15A1 or SLC15A2.
- H+ [cytosol] + Tryptophanyl-Threonyl-Glutamate [cytosol] => H+ [extracellular] + Tryptophanyl-Threonyl-Glutamate [extracellular]. Transport of TrpThrGlu, Extracellular (reversible), encoded by SLC15A1 or SLC15A2.
- H+ [extracellular] + Tryptophanyl-Threonyl-Isoleucine [extracellular] => H+ [cytosol] + Tryptophanyl-Threonyl-Isoleucine [cytosol]. Transport of TrpThrIle, Extracellular, encoded by SLC15A1 or SLC15A2.
- H+ [cytosol] + Tryptophanyl-Threonyl-Isoleucine [cytosol] => H+ [extracellular] + Tryptophanyl-Threonyl-Isoleucine [extracellular]. Transport of TrpThrIle, Extracellular (reversible), encoded by SLC15A1 or SLC15A2.
- H+ [extracellular] + Tryptophanyl-Threonyl-Tyrosine [extracellular] => H+ [cytosol] + Tryptophanyl-Threonyl-Tyrosine [cytosol]. Transport of TrpThrtyr, Extracellular, encoded by SLC15A1 or SLC15A2.
- H+ [cytosol] + Tryptophanyl-Threonyl-Tyrosine [cytosol] => H+ [extracellular] + Tryptophanyl-Threonyl-Tyrosine [extracellular]. Transport of TrpThrtyr, Extracellular (reversible), encoded by SLC15A1 or SLC15A2.
- H+ [extracellular] + Tryptophanyl-Tyrosyl-Glutamine [extracellular] => H+ [cytosol] + Tryptophanyl-Tyrosyl-Glutamine [cytosol]. Transport of TrptyrGln, Extracellular, encoded by SLC15A1 or SLC15A2.
- H+ [cytosol] + Tryptophanyl-Tyrosyl-Glutamine [cytosol] => H+ [extracellular] + Tryptophanyl-Tyrosyl-Glutamine [extracellular]. Transport of TrptyrGln, Extracellular (reversible), encoded by SLC15A1 or SLC15A2.
- H+ [extracellular] + Tryptophanyl-Tyrosyl-Tyrosine [extracellular] => H+ [cytosol] + Tryptophanyl-Tyrosyl-Tyrosine [cytosol]. Transport of Trptyrtyr, Extracellular, encoded by SLC15A1 or SLC15A2.
- H+ [cytosol] + Tryptophanyl-Tyrosyl-Tyrosine [cytosol] => H+ [extracellular] + Tryptophanyl-Tyrosyl-Tyrosine [extracellular]. Transport of Trptyrtyr, Extracellular (reversible), encoded by SLC15A1 or SLC15A2.
- H+ [extracellular] + Tryptophanyl-Valyl-Aspartate [extracellular] => H+ [cytosol] + Tryptophanyl-Valyl-Aspartate [cytosol]. Transport of TrpValAsp, Extracellular, encoded by SLC15A1 or SLC15A2.
- H+ [cytosol] + Tryptophanyl-Valyl-Aspartate [cytosol] => H+ [extracellular] + Tryptophanyl-Valyl-Aspartate [extracellular]. Transport of TrpValAsp, Extracellular (reversible), encoded by SLC15A1 or SLC15A2.
- H+ [extracellular] + Tyrosyl-Alanine [extracellular] => H+ [cytosol] + Tyrosyl-Alanine [cytosol]. Transport of TyrAla, Extracellular, encoded by SLC15A1 or SLC15A2.
- H+ [cytosol] + Tyrosyl-Alanine [cytosol] => H+ [extracellular] + Tyrosyl-Alanine [extracellular]. Transport of TyrAla, Extracellular (reversible), encoded by SLC15A1 or SLC15A2.
- H+ [extracellular] + Tyrosyl-Alaninyl-Phenylalanine [extracellular] => H+ [cytosol] + Tyrosyl-Alaninyl-Phenylalanine [cytosol]. Transport of TyrAlaPhe, Extracellular, encoded by SLC15A1 or SLC15A2.
- H+ [cytosol] + Tyrosyl-Alaninyl-Phenylalanine [cytosol] => H+ [extracellular] + Tyrosyl-Alaninyl-Phenylalanine [extracellular]. Transport of TyrAlaPhe, Extracellular (reversible), encoded by SLC15A1 or SLC15A2.
- H+ [extracellular] + Tyrosyl-Arginyl-Glutamate [extracellular] => H+ [cytosol] + Tyrosyl-Arginyl-Glutamate [cytosol]. Transport of TyrArgGlu, Extracellular, encoded by SLC15A1 or SLC15A2.
- H+ [cytosol] + Tyrosyl-Arginyl-Glutamate [cytosol] => H+ [extracellular] + Tyrosyl-Arginyl-Glutamate [extracellular]. Transport of TyrArgGlu, Extracellular (reversible), encoded by SLC15A1 or SLC15A2.
- H+ [extracellular] + Tyrosyl-Arginyl-Serine [extracellular] => H+ [cytosol] + Tyrosyl-Arginyl-Serine [cytosol]. Transport of TyrArgSer, Extracellular, encoded by SLC15A1 or SLC15A2.
- H+ [cytosol] + Tyrosyl-Arginyl-Serine [cytosol] => H+ [extracellular] + Tyrosyl-Arginyl-Serine [extracellular]. Transport of TyrArgSer, Extracellular (reversible), encoded by SLC15A1 or SLC15A2.
- H+ [extracellular] + Tyrosyl-Aspartyl-Arginine [extracellular] => H+ [cytosol] + Tyrosyl-Aspartyl-Arginine [cytosol]. Transport of TyrAspArg, Extracellular, encoded by SLC15A1 or SLC15A2.
- H+ [cytosol] + Tyrosyl-Aspartyl-Arginine [cytosol] => H+ [extracellular] + Tyrosyl-Aspartyl-Arginine [extracellular]. Transport of TyrAspArg, Extracellular (reversible), encoded by SLC15A1 or SLC15A2.
- H+ [extracellular] + Tyrosyl-Cysteinyl-Glycine [extracellular] => H+ [cytosol] + Tyrosyl-Cysteinyl-Glycine [cytosol]. Transport of TyrCysGly, Extracellular, encoded by SLC15A1 or SLC15A2.
- H+ [cytosol] + Tyrosyl-Cysteinyl-Glycine [cytosol] => H+ [extracellular] + Tyrosyl-Cysteinyl-Glycine [extracellular]. Transport of TyrCysGly, Extracellular (reversible), encoded by SLC15A1 or SLC15A2.
- H+ [extracellular] + Tyrosyl-Cysteinyl-Threonine [extracellular] => H+ [cytosol] + Tyrosyl-Cysteinyl-Threonine [cytosol]. Transport of TyrCysThr, Extracellular, encoded by SLC15A1 or SLC15A2.
- H+ [cytosol] + Tyrosyl-Cysteinyl-Threonine [cytosol] => H+ [extracellular] + Tyrosyl-Cysteinyl-Threonine [extracellular]. Transport of TyrCysThr, Extracellular (reversible), encoded by SLC15A1 or SLC15A2.
- H+ [extracellular] + Tyrosyl-Glutamate [extracellular] => H+ [cytosol] + Tyrosyl-Glutamate [cytosol]. Transport of TyrGlu, Extracellular, encoded by SLC15A1 or SLC15A2.
- H+ [cytosol] + Tyrosyl-Glutamate [cytosol] => H+ [extracellular] + Tyrosyl-Glutamate [extracellular]. Transport of TyrGlu, Extracellular (reversible), encoded by SLC15A1 or SLC15A2.
- H+ [extracellular] + Tyrosyl-Leucyl-Arginine [extracellular] => H+ [cytosol] + Tyrosyl-Leucyl-Arginine [cytosol]. Transport of TyrLeuArg, Extracellular, encoded by SLC15A1 or SLC15A2.
- H+ [cytosol] + Tyrosyl-Leucyl-Arginine [cytosol] => H+ [extracellular] + Tyrosyl-Leucyl-Arginine [extracellular]. Transport of TyrLeuArg, Extracellular (reversible), encoded by SLC15A1 or SLC15A2.
- H+ [extracellular] + Tyrosyl-Phenylalanyl-Tyrosine [extracellular] => H+ [cytosol] + Tyrosyl-Phenylalanyl-Tyrosine [cytosol]. Transport of TyrPhetyr, Extracellular, encoded by SLC15A1 or SLC15A2.
- H+ [cytosol] + Tyrosyl-Phenylalanyl-Tyrosine [cytosol] => H+ [extracellular] + Tyrosyl-Phenylalanyl-Tyrosine [extracellular]. Transport of TyrPhetyr, Extracellular (reversible), encoded by SLC15A1 or SLC15A2.
- H+ [extracellular] + Tyrosyl-Threonine [extracellular] => H+ [cytosol] + Tyrosyl-Threonine [cytosol]. Transport of TyrThr, Extracellular, encoded by SLC15A1 or SLC15A2.
- H+ [cytosol] + Tyrosyl-Threonine [cytosol] => H+ [extracellular] + Tyrosyl-Threonine [extracellular]. Transport of TyrThr, Extracellular (reversible), encoded by SLC15A1 or SLC15A2.
- H+ [extracellular] + Tyrosyl-Tryptophanyl-Phenylalanine [extracellular] => H+ [cytosol] + Tyrosyl-Tryptophanyl-Phenylalanine [cytosol]. Transport of TyrTrpPhe, Extracellular, encoded by SLC15A1 or SLC15A2.
- H+ [cytosol] + Tyrosyl-Tryptophanyl-Phenylalanine [cytosol] => H+ [extracellular] + Tyrosyl-Tryptophanyl-Phenylalanine [extracellular]. Transport of TyrTrpPhe, Extracellular (reversible), encoded by SLC15A1 or SLC15A2.
- H+ [extracellular] + Tyrosyl-Tyrosine [extracellular] => H+ [cytosol] + Tyrosyl-Tyrosine [cytosol]. Transport of Tyrtyr, Extracellular, encoded by SLC15A1 or SLC15A2.
- H+ [cytosol] + Tyrosyl-Tyrosine [cytosol] => H+ [extracellular] + Tyrosyl-Tyrosine [extracellular]. Transport of Tyrtyr, Extracellular (reversible), encoded by SLC15A1 or SLC15A2.
- H+ [extracellular] + Tyrosyl-Valyl-Methionine [extracellular] => H+ [cytosol] + Tyrosyl-Valyl-Methionine [cytosol]. Transport of TyrValMet, Extracellular, encoded by SLC15A1 or SLC15A2.
- H+ [cytosol] + Tyrosyl-Valyl-Methionine [cytosol] => H+ [extracellular] + Tyrosyl-Valyl-Methionine [extracellular]. Transport of TyrValMet, Extracellular (reversible), encoded by SLC15A1 or SLC15A2.
- H+ [extracellular] + Valyl-Arginyl-Glycine [extracellular] => H+ [cytosol] + Valyl-Arginyl-Glycine [cytosol]. Transport of ValArgGly, Extracellular, encoded by SLC15A1 or SLC15A2.
- H+ [cytosol] + Valyl-Arginyl-Glycine [cytosol] => H+ [extracellular] + Valyl-Arginyl-Glycine [extracellular]. Transport of ValArgGly, Extracellular (reversible), encoded by SLC15A1 or SLC15A2.
- H+ [extracellular] + Valyl-Histidyl-Asparagine [extracellular] => H+ [cytosol] + Valyl-Histidyl-Asparagine [cytosol]. Transport of ValHisAsn, Extracellular, encoded by SLC15A1 or SLC15A2.
- H+ [cytosol] + Valyl-Histidyl-Asparagine [cytosol] => H+ [extracellular] + Valyl-Histidyl-Asparagine [extracellular]. Transport of ValHisAsn, Extracellular (reversible), encoded by SLC15A1 or SLC15A2.
- H+ [extracellular] + Valyl-Leucyl-Phenylalanine [extracellular] => H+ [cytosol] + Valyl-Leucyl-Phenylalanine [cytosol]. Transport of ValLeuPhe, Extracellular, encoded by SLC15A1 or SLC15A2.
- H+ [cytosol] + Valyl-Leucyl-Phenylalanine [cytosol] => H+ [extracellular] + Valyl-Leucyl-Phenylalanine [extracellular]. Transport of ValLeuPhe, Extracellular (reversible), encoded by SLC15A1 or SLC15A2.
- H+ [extracellular] + Valyl-Lysyl-Tyrosine [extracellular] => H+ [cytosol] + Valyl-Lysyl-Tyrosine [cytosol]. Transport of ValLystyr, Extracellular, encoded by SLC15A1 or SLC15A2.
- H+ [cytosol] + Valyl-Lysyl-Tyrosine [cytosol] => H+ [extracellular] + Valyl-Lysyl-Tyrosine [extracellular]. Transport of ValLystyr, Extracellular (reversible), encoded by SLC15A1 or SLC15A2.
- H+ [extracellular] + Valyl-Phenylalanyl-Arginine [extracellular] => H+ [cytosol] + Valyl-Phenylalanyl-Arginine [cytosol]. Transport of ValPheArg, Extracellular, encoded by SLC15A1 or SLC15A2.
- H+ [cytosol] + Valyl-Phenylalanyl-Arginine [cytosol] => H+ [extracellular] + Valyl-Phenylalanyl-Arginine [extracellular]. Transport of ValPheArg, Extracellular (reversible), encoded by SLC15A1 or SLC15A2.
- H+ [extracellular] + Valyl-Prolyl-Tryptophan [extracellular] => H+ [cytosol] + Valyl-Prolyl-Tryptophan [cytosol]. Transport of ValProTrp, Extracellular, encoded by SLC15A1 or SLC15A2.
- H+ [cytosol] + Valyl-Prolyl-Tryptophan [cytosol] => H+ [extracellular] + Valyl-Prolyl-Tryptophan [extracellular]. Transport of ValProTrp, Extracellular (reversible), encoded by SLC15A1 or SLC15A2.
- H+ [extracellular] + Valyl-Seryl-Arginine [extracellular] => H+ [cytosol] + Valyl-Seryl-Arginine [cytosol]. Transport of ValSerArg, Extracellular, encoded by SLC15A1 or SLC15A2.
- H+ [cytosol] + Valyl-Seryl-Arginine [cytosol] => H+ [extracellular] + Valyl-Seryl-Arginine [extracellular]. Transport of ValSerArg, Extracellular (reversible), encoded by SLC15A1 or SLC15A2.
- H+ [extracellular] + Valyl-Tryptophanyl-Phenylalanine [extracellular] => H+ [cytosol] + Valyl-Tryptophanyl-Phenylalanine [cytosol]. Transport of ValTrpPhe, Extracellular, encoded by SLC15A1 or SLC15A2.
- H+ [cytosol] + Valyl-Tryptophanyl-Phenylalanine [cytosol] => H+ [extracellular] + Valyl-Tryptophanyl-Phenylalanine [extracellular]. Transport of ValTrpPhe, Extracellular (reversible), encoded by SLC15A1 or SLC15A2.
- H+ [extracellular] + Valyl-Tryptophanyl-Valine [extracellular] => H+ [cytosol] + Valyl-Tryptophanyl-Valine [cytosol]. Transport of ValTrpVal, Extracellular, encoded by SLC15A1 or SLC15A2.
- H+ [cytosol] + Valyl-Tryptophanyl-Valine [cytosol] => H+ [extracellular] + Valyl-Tryptophanyl-Valine [extracellular]. Transport of ValTrpVal, Extracellular (reversible), encoded by SLC15A1 or SLC15A2.
- H+ [extracellular] + Valyl-Valine [extracellular] => H+ [cytosol] + Valyl-Valine [cytosol]. Transport of ValVal, Extracellular, encoded by SLC15A1 or SLC15A2.
- H+ [cytosol] + Valyl-Valine [cytosol] => H+ [extracellular] + Valyl-Valine [extracellular]. Transport of ValVal, Extracellular (reversible), encoded by SLC15A1 or SLC15A2.
- H+ [extracellular] + Tryptophanyl-Glycyl-Aspartate [extracellular] => H+ [cytosol] + Tryptophanyl-Glycyl-Aspartate [cytosol]. Transport of TrpGlyAsp, Extracellular, encoded by SLC15A1 or SLC15A2.
- H+ [cytosol] + Tryptophanyl-Glycyl-Aspartate [cytosol] => H+ [extracellular] + Tryptophanyl-Glycyl-Aspartate [extracellular]. Transport of TrpGlyAsp, Extracellular (reversible), encoded by SLC15A1 or SLC15A2.
- 1-Gamma-Linolenoyl-Cholesterol, Cholesterol-Ester (18:3, Delta 6, 9, 12) [extracellular] => 1-Gamma-Linolenoyl-Cholesterol, Cholesterol-Ester (18:3, Delta 6, 9, 12) [cytosol]. Transport of 1-Gamma-Linolenoyl-Cholesterol, Cholesterol-Ester (18:3, Delta 6, 9, 12), no gene assigned.
- 1-Gamma-Linolenoyl-Cholesterol, Cholesterol-Ester (18:3, Delta 6, 9, 12) [cytosol] => 1-Gamma-Linolenoyl-Cholesterol, Cholesterol-Ester (18:3, Delta 6, 9, 12) [extracellular]. Transport of 1-Gamma-Linolenoyl-Cholesterol, Cholesterol-Ester (18:3, Delta 6, 9, 12) (reversible), no gene assigned.
- 1-Linoleoyl-Cholesterol, Cholesterol-Ester (18:2, Delta 9, 12) [extracellular] => 1-Linoleoyl-Cholesterol, Cholesterol-Ester (18:2, Delta 9, 12) [cytosol]. Transport of 1-Gamma-Linolenoyl-Cholesterol, Cholesterol-Ester (18:2, Delta 9, 12), no gene assigned.
- 1-Linoleoyl-Cholesterol, Cholesterol-Ester (18:2, Delta 9, 12) [cytosol] => 1-Linoleoyl-Cholesterol, Cholesterol-Ester (18:2, Delta 9, 12) [extracellular]. Transport of 1-Gamma-Linolenoyl-Cholesterol, Cholesterol-Ester (18:2, Delta 9, 12) (reversible), no gene assigned.
- 1-Vaccenoyl-Cholesterol, Cholesterol-Ester (18:1, Delta 11) [extracellular] => 1-Vaccenoyl-Cholesterol, Cholesterol-Ester (18:1, Delta 11) [cytosol]. Transport of 1-Vaccenoyl-Cholesterol, Cholesterol-Ester (18:1, Delta 11), no gene assigned.
- 1-Vaccenoyl-Cholesterol, Cholesterol-Ester (18:1, Delta 11) [cytosol] => 1-Vaccenoyl-Cholesterol, Cholesterol-Ester (18:1, Delta 11) [extracellular]. Transport of 1-Vaccenoyl-Cholesterol, Cholesterol-Ester (18:1, Delta 11) (reversible), no gene assigned.
- 1-Timnodnoyl-Cholesterol, Cholesterol-Ester (20:5, Delta 5,8,11,14,17) [extracellular] => 1-Timnodnoyl-Cholesterol, Cholesterol-Ester (20:5, Delta 5,8,11,14,17) [cytosol]. Transport of 1-Timnodnoyl-Cholesterol, Cholesterol-Ester (20:5, Delta 5, 8, 11, 14, 17), no gene assigned.
- 1-Timnodnoyl-Cholesterol, Cholesterol-Ester (20:5, Delta 5,8,11,14,17) [cytosol] => 1-Timnodnoyl-Cholesterol, Cholesterol-Ester (20:5, Delta 5,8,11,14,17) [extracellular]. Transport of 1-Timnodnoyl-Cholesterol, Cholesterol-Ester (20:5, Delta 5, 8, 11, 14, 17) (reversible), no gene assigned.
- Cholesteryl Arachidonate, Cholesterol-Ester (20:4, Delta 5,8,11,14) [extracellular] => Cholesteryl Arachidonate, Cholesterol-Ester (20:4, Delta 5,8,11,14) [cytosol]. Transport of Cholesteryl Arachidonate, Cholesterol-Ester (20:4, Delta 5, 8, 11, 14), no gene assigned.
- Cholesteryl Arachidonate, Cholesterol-Ester (20:4, Delta 5,8,11,14) [cytosol] => Cholesteryl Arachidonate, Cholesterol-Ester (20:4, Delta 5,8,11,14) [extracellular]. Transport of Cholesteryl Arachidonate, Cholesterol-Ester (20:4, Delta 5, 8, 11, 14) (reversible), no gene assigned.
- Cholesteryl Docosahexanoate, Cholesterol-Ester (22:6, Delta 4,7,10,13,16,19) [extracellular] => Cholesteryl Docosahexanoate, Cholesterol-Ester (22:6, Delta 4,7,10,13,16,19) [cytosol]. Transport of Cholesteryl Docosahexanoate, Cholesterol-Ester (22:6, Delta 4, 7, 10, 13, 16, 19), no gene assigned.
- Cholesteryl Docosahexanoate, Cholesterol-Ester (22:6, Delta 4,7,10,13,16,19) [cytosol] => Cholesteryl Docosahexanoate, Cholesterol-Ester (22:6, Delta 4,7,10,13,16,19) [extracellular]. Transport of Cholesteryl Docosahexanoate, Cholesterol-Ester (22:6, Delta 4, 7, 10, 13, 16, 19) (reversible), no gene assigned.
- 3alpha,7alpha-dihydroxy-5beta-cholestanate [cytosol] + ATP [cytosol] + H2O [cytosol] => ADP [cytosol] + H+ [cytosol] + Pi [cytosol] + 3alpha,7alpha-dihydroxy-5beta-cholestanate [extracellular]. Transport of 3Alpha, 7Alpha-Dihydroxy-5Beta-Cholestanate, Active Transport, encoded by ABCB11 or ABCC3 or ABCC11.
- Na+ [extracellular] + 3alpha,7alpha-dihydroxy-5beta-cholestanate [extracellular] => 3alpha,7alpha-dihydroxy-5beta-cholestanate [cytosol] + Na+ [cytosol]. Transport of 3Alpha, 7Alpha-Dihydroxy-5Beta-Cholestanate, Sodium Symport (reversible), encoded by SLC10A1.
- 3alpha,7alpha-dihydroxy-5beta-cholestanate [cytosol] + Na+ [cytosol] => Na+ [extracellular] + 3alpha,7alpha-dihydroxy-5beta-cholestanate [extracellular]. Transport of 3Alpha, 7Alpha-Dihydroxy-5Beta-Cholestanate, Sodium Symport, encoded by SLC10A1.
- 3alpha,7alpha,12alpha-trihydroxy-5beta-cholestanate [cytosol] + ATP [cytosol] + H2O [cytosol] => ADP [cytosol] + H+ [cytosol] + Pi [cytosol] + 3alpha,7alpha,12alpha-trihydroxy-5beta-cholestanate [extracellular]. Transport of 3Alpha, 7Alpha, 12Alpha-Trihydroxy-5Beta-Cholestanoate, Active Transport, encoded by ABCB11 or ABCC3 or ABCC11.
- Na+ [extracellular] + 3alpha,7alpha,12alpha-trihydroxy-5beta-cholestanate [extracellular] => 3alpha,7alpha,12alpha-trihydroxy-5beta-cholestanate [cytosol] + Na+ [cytosol]. Transport of 3Alpha, 7Alpha, 12Alpha-Trihydroxy-5Beta-Cholestanoate, Sodium Symport (reversible), encoded by SLC10A1.
- 3alpha,7alpha,12alpha-trihydroxy-5beta-cholestanate [cytosol] + Na+ [cytosol] => Na+ [extracellular] + 3alpha,7alpha,12alpha-trihydroxy-5beta-cholestanate [extracellular]. Transport of 3Alpha, 7Alpha, 12Alpha-Trihydroxy-5Beta-Cholestanoate, Sodium Symport, encoded by SLC10A1.
- 5beta-cholestane-3alpha,7alpha,26-triol [cytosol] + ATP [cytosol] + H2O [cytosol] => ADP [cytosol] + H+ [cytosol] + Pi [cytosol] + 5beta-cholestane-3alpha,7alpha,26-triol [extracellular]. Transport of 5Beta-Cholestane-3Alpha, 7Alpha, 26-Triol, Active Transport, encoded by ABCB11 or ABCC3 or ABCC11.
- Na+ [extracellular] + 5beta-cholestane-3alpha,7alpha,26-triol [extracellular] => 5beta-cholestane-3alpha,7alpha,26-triol [cytosol] + Na+ [cytosol]. Transport of 5Beta-Cholestane-3Alpha, 7Alpha, 26-Triol, Sodium Symport (reversible), encoded by SLC10A1.
- 5beta-cholestane-3alpha,7alpha,26-triol [cytosol] + Na+ [cytosol] => Na+ [extracellular] + 5beta-cholestane-3alpha,7alpha,26-triol [extracellular]. Transport of 5Beta-Cholestane-3Alpha, 7Alpha, 26-Triol, Sodium Symport, encoded by SLC10A1.
- 7alpha-hydroxycholest-4-en-3-one [cytosol] + ATP [cytosol] + H2O [cytosol] => ADP [cytosol] + H+ [cytosol] + Pi [cytosol] + 7alpha-hydroxycholest-4-en-3-one [extracellular]. Transport of 7Alpha-Hydroxycholest-4-En-3-One, Active Transport, encoded by ABCB11 or ABCC3 or ABCC11.
- Na+ [extracellular] + 7alpha-hydroxycholest-4-en-3-one [extracellular] => 7alpha-hydroxycholest-4-en-3-one [cytosol] + Na+ [cytosol]. Transport of 7Alpha-Hydroxycholest-4-En-3-One, Sodium Symport (reversible), encoded by SLC10A1.
- 7alpha-hydroxycholest-4-en-3-one [cytosol] + Na+ [cytosol] => Na+ [extracellular] + 7alpha-hydroxycholest-4-en-3-one [extracellular]. Transport of 7Alpha-Hydroxycholest-4-En-3-One, Sodium Symport, encoded by SLC10A1.
- ATP [cytosol] + H2O [cytosol] + 7-Ketolithocholate [cytosol] => ADP [cytosol] + H+ [cytosol] + Pi [cytosol] + 7-Ketolithocholate [extracellular]. Transport of 7-Ketolithocholate, Active Transport, encoded by ABCB11 or ABCC3 or ABCC11.
- Na+ [extracellular] + 7-Ketolithocholate [extracellular] => Na+ [cytosol] + 7-Ketolithocholate [cytosol]. Transport of 7-Ketolithocholate, Sodium Symport (reversible), encoded by SLC10A1.
- Na+ [cytosol] + 7-Ketolithocholate [cytosol] => Na+ [extracellular] + 7-Ketolithocholate [extracellular]. Transport of 7-Ketolithocholate, Sodium Symport, encoded by SLC10A1.
- ethanol [extracellular] => ethanol [cytosol]. Ethanol Reversible Transport (EC 2.8.2.4), no gene assigned.
- ethanol [cytosol] => ethanol [extracellular]. Ethanol Reversible Transport (reversible) (EC 2.8.2.4), no gene assigned.
- H+ [extracellular] + phenylpyruvate [extracellular] => H+ [cytosol] + phenylpyruvate [cytosol]. Transport of Phenylpyruvate via Proton Symport, encoded by SLC16A7 or SLC16A3 or SLC16A1.
- H+ [cytosol] + phenylpyruvate [cytosol] => H+ [extracellular] + phenylpyruvate [extracellular]. Transport of Phenylpyruvate via Proton Symport (reversible), encoded by SLC16A7 or SLC16A3 or SLC16A1.
- methylamine [cytosol] => methylamine [extracellular]. Facilitated Diffusion via Aquaporin into Extracellular Space (EC 3.6.3.44), encoded by AQP8.
- H+ [cytosol] + methylamine [extracellular] => H+ [extracellular] + methylamine [cytosol]. Transport via Proton Antiport (Ammonium Transporter Rh Type C Or Type B) into Extracellular Space, encoded by RHBG or RHCG.
- H+ [extracellular] + methylamine [cytosol] => H+ [cytosol] + methylamine [extracellular]. Transport via Proton Antiport (Ammonium Transporter Rh Type C Or Type B) into Extracellular Space (reversible), encoded by RHBG or RHCG.
- methylamine [extracellular] => methylamine [cytosol]. Facilitated Diffusion via Aquaporin into Extracellular Space (reversible) (EC 3.6.3.44), encoded by AQP8.
- D-glucarate [extracellular] => D-glucarate [cytosol]. Transport by Glut-5 Transporter into Extracellular Space, encoded by SLC2A5.
- D-glucarate [cytosol] => D-glucarate [extracellular]. Transport by Glut-5 Transporter into Extracellular Space (reversible), encoded by SLC2A5.
- 2-hydroxyphenylacetate [cytosol] + H+ [cytosol] => H+ [extracellular] + 2-hydroxyphenylacetate [extracellular]. 2-Hydroxyphenylacetate Proton Symport, Cytosol (EC 3.6.3.44), encoded by SLC16A1.
- H+ [extracellular] + 2-hydroxyphenylacetate [extracellular] => 2-hydroxyphenylacetate [cytosol] + H+ [cytosol]. 2-Hydroxyphenylacetate Proton Symport, Cytosol (reversible) (EC 3.6.3.44), encoded by SLC16A1.
- N8-acetylspermidine [cytosol] => N8-acetylspermidine [extracellular]. N (8)-Acetylspermidinium Transport, Cytosol, encoded by SLC22A1.
- N8-acetylspermidine [extracellular] => N8-acetylspermidine [cytosol]. N (8)-Acetylspermidinium Transport, Cytosol (reversible), encoded by SLC22A1.
- H+ [extracellular] + 2-oxobutyrate [extracellular] => 2-oxobutyrate [cytosol] + H+ [cytosol]. Transport by Monocarboxylate Transporter-2 into Extracellular Space, encoded by SLC16A7.
- 2-oxobutyrate [cytosol] + H+ [cytosol] => H+ [extracellular] + 2-oxobutyrate [extracellular]. Transport by Monocarboxylate Transporter-2 into Extracellular Space (reversible), encoded by SLC16A7.
- H+ [cytosol] + tyramine [cytosol] => H+ [extracellular] + tyramine [extracellular]. Tyraminium Proton Symport, Cytosol (EC 3.6.3.44), encoded by SLC29A4.
- H+ [extracellular] + tyramine [extracellular] => H+ [cytosol] + tyramine [cytosol]. Tyraminium Proton Symport, Cytosol (reversible) (EC 3.6.3.44), encoded by SLC29A4.
- tyramine [cytosol] => tyramine [extracellular]. Tyraminium Transport, Cytosol (EC 3.6.3.44), encoded by SLC22A3 or SLC22A1.
- tyramine [extracellular] => tyramine [cytosol]. Tyraminium Transport, Cytosol (reversible) (EC 3.6.3.44), encoded by SLC22A3 or SLC22A1.
- H+ [cytosol] + tryptamine [cytosol] => H+ [extracellular] + tryptamine [extracellular]. Tryptaminium Transport, Cytosol, encoded by SLC29A4.
- H+ [extracellular] + tryptamine [extracellular] => H+ [cytosol] + tryptamine [cytosol]. Tryptaminium Transport, Cytosol (reversible), encoded by SLC29A4.
- H+ [cytosol] + N-methylsalsolinol [cytosol] => H+ [extracellular] + N-methylsalsolinol [extracellular]. Transport by Pmat Transporter into Extracellular Space (EC 3.6.3.44), encoded by SLC29A4.
- H+ [extracellular] + N-methylsalsolinol [extracellular] => H+ [cytosol] + N-methylsalsolinol [cytosol]. Transport by Pmat Transporter into Extracellular Space (reversible) (EC 3.6.3.44), encoded by SLC29A4.
- quinonoid dihydrobiopterin [extracellular] => quinonoid dihydrobiopterin [cytosol]. Transport by Ent1/Ent2 into Extracellular Space, encoded by SLC29A1 or SLC29A2.
- quinonoid dihydrobiopterin [cytosol] => quinonoid dihydrobiopterin [extracellular]. Transport by Ent1/Ent2 into Extracellular Space (reversible), encoded by SLC29A1 or SLC29A2.
- 1,3-diaminopropane [cytosol] => 1,3-diaminopropane [extracellular]. Facilitated Diffusion Through Uniport Octs Transporters into Extracellular Space, encoded by SLC22A3 or SLC22A1.
- 1,3-diaminopropane [extracellular] => 1,3-diaminopropane [cytosol]. Facilitated Diffusion Through Uniport Octs Transporters into Extracellular Space (reversible), encoded by SLC22A3 or SLC22A1.
- 3,4-dihydroxyphenylacetate [cytosol] => 3,4-dihydroxyphenylacetate [extracellular]. (3, 4-Dihydroxyphenyl)Acetate (Dopac) Transport, Cytosol, encoded by SLC22A8.
- 3,4-dihydroxyphenylacetate [extracellular] => 3,4-dihydroxyphenylacetate [cytosol]. (3, 4-Dihydroxyphenyl)Acetate (Dopac) Transport, Cytosol (reversible), encoded by SLC22A8.
- 3,4-dihydroxymandelate [cytosol] => 3,4-dihydroxymandelate [extracellular]. 3, 4-Dihydroxymandelate Transport, Cytosol, encoded by SLC22A8.
- 3,4-dihydroxymandelate [extracellular] => 3,4-dihydroxymandelate [cytosol]. 3, 4-Dihydroxymandelate Transport, Cytosol (reversible), encoded by SLC22A8.
- 5-methoxytryptophol [cytosol] => 5-methoxytryptophol [extracellular]. 5-Methoxytryptophol Transport, Cytosol, encoded by SLC22A8.
- 5-methoxytryptophol [extracellular] => 5-methoxytryptophol [cytosol]. 5-Methoxytryptophol Transport, Cytosol (reversible), encoded by SLC22A8.
- calcitriol [extracellular] => calcitriol [cytosol]. Transport As Vitamin D, encoded by NPC1L1 or SCARB1 or CD36.
- calcitriol [cytosol] => calcitriol [extracellular]. Assumed Passive Diffusion into Extracellular Space, no gene assigned.
- aminoacetone [extracellular] => aminoacetone [cytosol]. Assumed Passive Diffusion into Extracellular Space, no gene assigned.
- aminoacetone [cytosol] => aminoacetone [extracellular]. Assumed Passive Diffusion into Extracellular Space (reversible), no gene assigned.
- fructose-1,6-bisphosphate [cytosol] => fructose-1,6-bisphosphate [extracellular]. Transport to Extracellular Space, no gene assigned.
- fructose-1,6-bisphosphate [extracellular] => fructose-1,6-bisphosphate [cytosol]. Transport to Extracellular Space (reversible), no gene assigned.
- cocaine [extracellular] => cocaine [cytosol]. Transport of Cocaine, no gene assigned.
- cocaine [cytosol] => cocaine [extracellular]. Transport of Cocaine (reversible), no gene assigned.
- ATP [cytosol] + H2O [cytosol] + 4-S-Glutathionyl-5,6-Dihydroxyindoline [cytosol] => ADP [cytosol] + H+ [cytosol] + Pi [cytosol] + 4-S-Glutathionyl-5,6-Dihydroxyindoline [extracellular]. Transport of 4-S-Glutathionyl-5, 6-Dihydroxyindoline, no gene assigned.
- ADP [cytosol] + H+ [cytosol] + Pi [cytosol] + 4-S-Glutathionyl-5,6-Dihydroxyindoline [extracellular] => ATP [cytosol] + H2O [cytosol] + 4-S-Glutathionyl-5,6-Dihydroxyindoline [cytosol]. Transport of 4-S-Glutathionyl-5, 6-Dihydroxyindoline (reversible), no gene assigned.
- hyodeoxycholate [cytosol] => hyodeoxycholate [endoplasmic reticulum]. Bile salt transport (hyodeoxycholic acid), no gene assigned.
- hyodeoxycholate [endoplasmic reticulum] => hyodeoxycholate [cytosol]. Bile salt transport (hyodeoxycholic acid) (reversible), no gene assigned.
- 2-acetyl-1-alkyl-sn-glycero-3-phosphocholine [cytosol] => 2-acetyl-1-alkyl-sn-glycero-3-phosphocholine [extracellular]. HMR_7608, no gene assigned.
- 2-acetyl-1-alkyl-sn-glycero-3-phosphocholine [extracellular] => 2-acetyl-1-alkyl-sn-glycero-3-phosphocholine [cytosol]. (reversible), no gene assigned.
- 2-acetyl-1-alkyl-sn-glycero-3-phosphocholine + ATP + H2O => pmet_PAFABCt in the cytosol. Transport of 1-Alkyl 2-Acteylglycerol 3-Phosphocholine  (arm), encoded by ABCB4 or ATP8B1 or ATP8B2 or ABCA1 or ATP10A.
- chloride [extracellular] + 3 Na+ [extracellular] + isovalerylglycine [extracellular] => chloride [cytosol] + 3 Na+ [cytosol] + isovalerylglycine [cytosol]. Isovalerylglycine Transport, Extracellular (reversible), encoded by SLC6A5.
- lauric acid => pmet_HMR_0187 in the extracellular. (arm), encoded by SLC27A6 or FABP3 or SLC27A1 or CD36 or SLC27A3 or FABP2 or FABP1 or FABP7 or FABP5 or SLC27A4 or FABP6 or FABP4 or FABP9.
- ATP + H2O + lauric acid => pmet_HMR_0190 in the cytosol. (arm), encoded by CA12 or CA2 or CA9 or CA14 or CA6 or NAE1 or CA3 or ABCA1 or AP1G1 or CA4 or CA7 or CA5B or CA8 or CA13.
- lauric acid [cytosol] + 0.000231481 prot_O14975 [extracellular] => lauric acid [extracellular]. Transport of Laurate into Extracellular Space (No1), encoded by SLC27A2.
- lauric acid [extracellular] + 0.000231481 prot_O14975 [extracellular] => lauric acid [cytosol]. Transport of Laurate into Extracellular Space (reversible) (No1), encoded by SLC27A2.
- chloride [extracellular] + 0.00126263 prot_P13569 [extracellular] => chloride [cytosol]. Chloride Transport by Cftr (reversible) (No1), encoded by CFTR.

Subsystem: Transport, extracellular